YK0002 (franciscozorrilla/melanie_screen_GEMs): Methylglyoxal Metabolism
Organism: an organism or community that the file does not name
3 reactions and 6 genes.
The model file names no subsystems; reactions are grouped by the subsystem or pathway that their identifiers have in BiGG, VMH, KEGG or MetaCyc, so a group may be only a fragment of its pathway.

1. Methylglyoxal synthase (MGSA), EC 4.2.3.3
   Dihydroxyacetone phosphate -> Methylglyoxal + Phosphate  (cytosol)
   Genes: none (spontaneous)

2. Aldose reductase (methylglyoxal) (ALR2), EC 1.1.1.-
   H+ + Methylglyoxal + NADPH -> Acetol + NADP+  (cytosol)
   Genes: NZ_CP030105_1_1959 or NZ_CP030105_1_2248 or NZ_CP030105_1_2379 or NZ_CP030105_1_2503 or NZ_CP030105_1_2858

3. L-Lactaldehyde:NADP+ 1-oxidoreductase (LALDO3), EC 1.2.1.49
   H+ + Methylglyoxal + NADPH -> L-Lactaldehyde + NADP+  (cytosol)
   Genes: NZ_CP030105_1_2202